Vitamin B12 metabolism in Enterococcus faecalis R508
Subsystem of AGORA2 Enterococcus faecalis R508, a genome-scale metabolic model of Enterococcus faecalis R508, version 2.01. It holds 12 reactions and 2 genes.

reaction | equation | compartment | EC | gene rule | PMID
adenosylcobinamide amidohydrolase | adenosyl-cobyric acid + 1-Aminopropan-2-ol <-> Adenosyl cobinamide + H2O | cytosol | 3.5.1.90 | WP_002358005.1 | -
Adenosyl cobinamide kinase | Adenosyl cobinamide + ATP -> Adenosyl cobinamide phosphate + ADP + H+ | cytosol | 2.7.1.156 | - | -
Adenosyl cobinamide phosphate guanyltransferase | Adenosyl cobinamide phosphate + GTP + H+ -> Adenosine-GDP-cobinamide + Diphosphate | cytosol | 2.7.1.156 | - | -
Adenosylcobalamin 5-phosphate synthase | Adenosine-GDP-cobinamide + N1-(alpha-D-ribosyl)-5,6-dimethylbenzimidazole -> Adenosylcobalamin + GMP + H+ | cytosol | 3.1.3.73 | - | -
Cobinamide adenyltransferase | ATP + Cobinamide + H+ <-> Adenosyl cobinamide + triphosphate(5-) | cytosol | 2.5.1.17 | - | -
Oxygen Independent coproporphyrinogen-III oxidase | 2 S-Adenosyl-L-methionine + Coproporphyrinogen III -> 2 CO2 + 2 5-Deoxyadenosine + 2 L-methionine + Protoporphyrinogen IX | cytosol | 1.3.99.22 | - | -
protoporphyrinogen oxidase (anaerobic) | 3 Fumarate + Protoporphyrinogen IX -> Protoporphyrin + 3 Succinate | cytosol | 1.3.3.4 | - | -
cob(I)yrinic acid a,c-diamide adenosyltransferase | ATP + Cob(I)yrinate a,c diamide + H+ -> Adenosyl cobyrinate diamide + triphosphate(5-) | cytosol | 2.5.1.17 | 1134801.3.2518_31.peg | -
alpha-ribazole 5-phosphate phosphatase | N1-(5-Phospho-alpha-D-ribosyl)-5,6-dimethylbenzimidazole + H2O -> phosphate + N1-(alpha-D-ribosyl)-5,6-dimethylbenzimidazole | cytosol | 3.1.3.- | - | -
uroporphyrinogen methyltransferase | 2 S-Adenosyl-L-methionine + Uroporphyrinogen III -> 2 S-Adenosyl-L-homocysteine + dihydrosirohydrochlorin + H+ | cytosol | 2.1.1.107 | - | -
sirohydrochlorin dehydrogenase (NAD) | dihydrosirohydrochlorin + NAD+ -> H+ + NADH + sirohydrochlorin | cytosol | 1.3.1.76, 2.1.1.107 | - | -
sirohydrochlorin ferrochelatase | Fe2+ + sirohydrochlorin -> 3 H+ + Siroheme | cytosol | 2.1.1.107, 1.3.1.76, 4.99.1.4 | - | -

Genes: WP_002358005.1, 1134801.3.2518_31.peg